A KEGG organism pathway
Organism: Ectobacillus sp. JY-23 (Prokaryotes > Bacteria > Bacilli > Ectobacillus)
Projected from a reference pathway through KEGG orthologs, so not all of it need apply to this organism.

## Reaction sequence 1
Step 1: Acetyl-[acyl-carrier protein] + Malonyl-[acyl-carrier protein] => Acetoacetyl-[acp]. Acetyl-[acyl-carrier protein] + Malonyl-[acyl-carrier protein] <=> Acetoacetyl-[acp] + CO2 + Acyl-carrier protein (R04355, EC 2.3.1.179). Catalysed by 3-oxoacyl-[acyl-carrier-protein] synthase II: fabF (MUG87_17110).
Step 2: Acetoacetyl-[acp] => (3R)-3-Hydroxybutanoyl-[acyl-carrier protein]. (3R)-3-Hydroxybutanoyl-[acyl-carrier protein] + NADP+ <=> Acetoacetyl-[acp] + NADPH + H+ (R04533, EC 1.1.1.100). Catalysed by 3-oxoacyl-[acyl-carrier protein] reductase: MUG87_01085, MUG87_05670, fabG (MUG87_06005), MUG87_09485.
Step 3: (3R)-3-Hydroxybutanoyl-[acyl-carrier protein] => But-2-enoyl-[acyl-carrier protein]. (3R)-3-Hydroxybutanoyl-[acyl-carrier protein] <=> But-2-enoyl-[acyl-carrier protein] + H2O (R04428, EC 4.2.1.59). Catalysed by 3-hydroxyacyl-[acyl-carrier-protein] dehydratase: fabZ (MUG87_11310).
Step 4: But-2-enoyl-[acyl-carrier protein] => Butyryl-[acp]. Butyryl-[acp] + NAD+ <=> But-2-enoyl-[acyl-carrier protein] + NADH + H+ (R04429, EC 1.3.1.9). Catalysed by enoyl-[acyl-carrier protein] reductase I: fabI (MUG87_17270). Alternatively: Butyryl-[acp] + NADP+ <=> But-2-enoyl-[acyl-carrier protein] + NADPH + H+ (R04430, EC 1.3.1.10, 1.3.1.104). Catalysed by enoyl-[acyl-carrier protein] reductase I: fabI; enoyl-[acyl-carrier protein] reductase III: fabL (MUG87_03860).
Step 5: Butyryl-[acp] + Malonyl-[acyl-carrier protein] => 3-Oxohexanoyl-[acp]. Butyryl-[acp] + Malonyl-[acyl-carrier protein] <=> 3-Oxohexanoyl-[acp] + CO2 + Acyl-carrier protein (R04952, EC 2.3.1.179). Catalysed by 3-oxoacyl-[acyl-carrier-protein] synthase II: fabF.
Step 6: 3-Oxohexanoyl-[acp] => (3R)-3-Hydroxyhexanoyl-[acyl-carrier protein]. (3R)-3-Hydroxyhexanoyl-[acyl-carrier protein] + NADP+ <=> 3-Oxohexanoyl-[acp] + NADPH + H+ (R04953, EC 1.1.1.100). Catalysed by 3-oxoacyl-[acyl-carrier protein] reductase: MUG87_01085, MUG87_05670, fabG, MUG87_09485.
Step 7: (3R)-3-Hydroxyhexanoyl-[acyl-carrier protein] => trans-Hex-2-enoyl-[acp]. (3R)-3-Hydroxyhexanoyl-[acyl-carrier protein] <=> trans-Hex-2-enoyl-[acp] + H2O (R04954, EC 4.2.1.59). Catalysed by 3-hydroxyacyl-[acyl-carrier-protein] dehydratase: fabZ.
Step 8: trans-Hex-2-enoyl-[acp] => Hexanoyl-[acp]. Hexanoyl-[acp] + NAD+ <=> trans-Hex-2-enoyl-[acp] + NADH + H+ (R04955, EC 1.3.1.9). Catalysed by enoyl-[acyl-carrier protein] reductase I: fabI. Alternatively: Hexanoyl-[acp] + NADP+ <=> trans-Hex-2-enoyl-[acp] + NADPH + H+ (R04956, EC 1.3.1.10, 1.3.1.104). Catalysed by enoyl-[acyl-carrier protein] reductase I: fabI; enoyl-[acyl-carrier protein] reductase III: fabL.
Step 9: Hexanoyl-[acp] + Malonyl-[acyl-carrier protein] => 3-Oxooctanoyl-[acp]. Hexanoyl-[acp] + Malonyl-[acyl-carrier protein] <=> 3-Oxooctanoyl-[acp] + CO2 + Acyl-carrier protein (R04957, EC 2.3.1.179). Catalysed by 3-oxoacyl-[acyl-carrier-protein] synthase II: fabF.
Step 10: 3-Oxooctanoyl-[acp] => (3R)-3-Hydroxyoctanoyl-[acyl-carrier protein]. (3R)-3-Hydroxyoctanoyl-[acyl-carrier protein] + NADP+ <=> 3-Oxooctanoyl-[acp] + NADPH + H+ (R04536, EC 1.1.1.100). Catalysed by 3-oxoacyl-[acyl-carrier protein] reductase: MUG87_01085, MUG87_05670, fabG, MUG87_09485.
Step 11: (3R)-3-Hydroxyoctanoyl-[acyl-carrier protein] => trans-Oct-2-enoyl-[acp]. (3R)-3-Hydroxyoctanoyl-[acyl-carrier protein] <=> trans-Oct-2-enoyl-[acp] + H2O (R04537, EC 4.2.1.59). Catalysed by 3-hydroxyacyl-[acyl-carrier-protein] dehydratase: fabZ.
Step 12: trans-Oct-2-enoyl-[acp] => Octanoyl-[acp]. Octanoyl-[acp] + NAD+ <=> trans-Oct-2-enoyl-[acp] + NADH + H+ (R04958, EC 1.3.1.9). Catalysed by enoyl-[acyl-carrier protein] reductase I: fabI. Alternatively: Octanoyl-[acp] + NADP+ <=> trans-Oct-2-enoyl-[acp] + NADPH + H+ (R04959, EC 1.3.1.10, 1.3.1.104). Catalysed by enoyl-[acyl-carrier protein] reductase I: fabI; enoyl-[acyl-carrier protein] reductase III: fabL.
Step 13: Octanoyl-[acp] + Malonyl-[acyl-carrier protein] => 3-Oxodecanoyl-[acp]. Octanoyl-[acp] + Malonyl-[acyl-carrier protein] <=> 3-Oxodecanoyl-[acp] + CO2 + Acyl-carrier protein (R04960, EC 2.3.1.179). Catalysed by 3-oxoacyl-[acyl-carrier-protein] synthase II: fabF.
Step 14: 3-Oxodecanoyl-[acp] => (3R)-3-Hydroxydecanoyl-[acyl-carrier protein]. (3R)-3-Hydroxydecanoyl-[acyl-carrier protein] + NADP+ <=> 3-Oxodecanoyl-[acp] + NADPH (R04534, EC 1.1.1.100). Catalysed by 3-oxoacyl-[acyl-carrier protein] reductase: MUG87_01085, MUG87_05670, fabG, MUG87_09485.
Step 15: (3R)-3-Hydroxydecanoyl-[acyl-carrier protein] => trans-Dec-2-enoyl-[acp]. (3R)-3-Hydroxydecanoyl-[acyl-carrier protein] <=> trans-Dec-2-enoyl-[acp] + H2O (R04535, EC 4.2.1.59). Catalysed by 3-hydroxyacyl-[acyl-carrier-protein] dehydratase: fabZ.
Step 16: trans-Dec-2-enoyl-[acp] => Decanoyl-[acp]. Decanoyl-[acp] + NAD+ <=> trans-Dec-2-enoyl-[acp] + NADH + H+ (R04961, EC 1.3.1.9). Catalysed by enoyl-[acyl-carrier protein] reductase I: fabI. Alternatively: Decanoyl-[acp] + NADP+ <=> trans-Dec-2-enoyl-[acp] + NADPH + H+ (R04962, EC 1.3.1.10, 1.3.1.104). Catalysed by enoyl-[acyl-carrier protein] reductase I: fabI; enoyl-[acyl-carrier protein] reductase III: fabL.
Step 17: Decanoyl-[acp] + Malonyl-[acyl-carrier protein] => 3-Oxododecanoyl-[acp]. Decanoyl-[acp] + Malonyl-[acyl-carrier protein] <=> 3-Oxododecanoyl-[acp] + CO2 + Acyl-carrier protein (R04963, EC 2.3.1.179). Catalysed by 3-oxoacyl-[acyl-carrier-protein] synthase II: fabF.
Step 18: 3-Oxododecanoyl-[acp] => (3R)-3-Hydroxydodecanoyl-[acyl-carrier protein]. (3R)-3-Hydroxydodecanoyl-[acyl-carrier protein] + NADP+ <=> 3-Oxododecanoyl-[acp] + NADPH + H+ (R04964, EC 1.1.1.100). Catalysed by 3-oxoacyl-[acyl-carrier protein] reductase: MUG87_01085, MUG87_05670, fabG, MUG87_09485.
Step 19: (3R)-3-Hydroxydodecanoyl-[acyl-carrier protein] => trans-Dodec-2-enoyl-[acp]. (3R)-3-Hydroxydodecanoyl-[acyl-carrier protein] <=> trans-Dodec-2-enoyl-[acp] + H2O (R04965, EC 4.2.1.59). Catalysed by 3-hydroxyacyl-[acyl-carrier-protein] dehydratase: fabZ.
Step 20: trans-Dodec-2-enoyl-[acp] => Dodecanoyl-[acyl-carrier protein]. Dodecanoyl-[acyl-carrier protein] + NAD+ <=> trans-Dodec-2-enoyl-[acp] + NADH + H+ (R04724, EC 1.3.1.9). Catalysed by enoyl-[acyl-carrier protein] reductase I: fabI. Alternatively: Dodecanoyl-[acyl-carrier protein] + NADP+ <=> trans-Dodec-2-enoyl-[acp] + NADPH + H+ (R04725, EC 1.3.1.10, 1.3.1.104). Catalysed by enoyl-[acyl-carrier protein] reductase I: fabI; enoyl-[acyl-carrier protein] reductase III: fabL.
Step 21: Dodecanoyl-[acyl-carrier protein] + Malonyl-[acyl-carrier protein] => 3-Oxotetradecanoyl-[acp]. Dodecanoyl-[acyl-carrier protein] + Malonyl-[acyl-carrier protein] <=> 3-Oxotetradecanoyl-[acp] + CO2 + Acyl-carrier protein (R04726, EC 2.3.1.179). Catalysed by 3-oxoacyl-[acyl-carrier-protein] synthase II: fabF.
Step 22: 3-Oxotetradecanoyl-[acp] => (3R)-3-Hydroxytetradecanoyl-[acyl-carrier protein]. (3R)-3-Hydroxytetradecanoyl-[acyl-carrier protein] + NADP+ <=> 3-Oxotetradecanoyl-[acp] + NADPH + H+ (R04566, EC 1.1.1.100). Catalysed by 3-oxoacyl-[acyl-carrier protein] reductase: MUG87_01085, MUG87_05670, fabG, MUG87_09485.
Step 23: (3R)-3-Hydroxytetradecanoyl-[acyl-carrier protein] => trans-Tetradec-2-enoyl-[acp]. (3R)-3-Hydroxytetradecanoyl-[acyl-carrier protein] <=> trans-Tetradec-2-enoyl-[acp] + H2O (R04568, EC 4.2.1.59). Catalysed by 3-hydroxyacyl-[acyl-carrier-protein] dehydratase: fabZ.
Step 24: trans-Tetradec-2-enoyl-[acp] => Tetradecanoyl-[acp]. Tetradecanoyl-[acp] + NAD+ <=> trans-Tetradec-2-enoyl-[acp] + NADH + H+ (R04966, EC 1.3.1.9). Catalysed by enoyl-[acyl-carrier protein] reductase I: fabI. Alternatively: Tetradecanoyl-[acp] + NADP+ <=> trans-Tetradec-2-enoyl-[acp] + NADPH + H+ (R04967, EC 1.3.1.10, 1.3.1.104). Catalysed by enoyl-[acyl-carrier protein] reductase I: fabI; enoyl-[acyl-carrier protein] reductase III: fabL.
Step 25: Tetradecanoyl-[acp] + Malonyl-[acyl-carrier protein] => 3-Oxohexadecanoyl-[acp]. Tetradecanoyl-[acp] + Malonyl-[acyl-carrier protein] <=> 3-Oxohexadecanoyl-[acp] + CO2 + Acyl-carrier protein (R04968, EC 2.3.1.179). Catalysed by 3-oxoacyl-[acyl-carrier-protein] synthase II: fabF.
Step 26: 3-Oxohexadecanoyl-[acp] => (3R)-3-Hydroxypalmitoyl-[acyl-carrier protein]. (3R)-3-Hydroxypalmitoyl-[acyl-carrier protein] + NADP+ <=> 3-Oxohexadecanoyl-[acp] + NADPH + H+ (R04543, EC 1.1.1.100). Catalysed by 3-oxoacyl-[acyl-carrier protein] reductase: MUG87_01085, MUG87_05670, fabG, MUG87_09485.
Step 27: (3R)-3-Hydroxypalmitoyl-[acyl-carrier protein] => trans-Hexadec-2-enoyl-[acp]. (3R)-3-Hydroxypalmitoyl-[acyl-carrier protein] <=> trans-Hexadec-2-enoyl-[acp] + H2O (R04544, EC 4.2.1.59). Catalysed by 3-hydroxyacyl-[acyl-carrier-protein] dehydratase: fabZ.
Step 28: trans-Hexadec-2-enoyl-[acp] => Hexadecanoyl-[acp]. Hexadecanoyl-[acp] + NAD+ <=> trans-Hexadec-2-enoyl-[acp] + NADH + H+ (R04969, EC 1.3.1.9). Catalysed by enoyl-[acyl-carrier protein] reductase I: fabI. Alternatively: Hexadecanoyl-[acp] + NADP+ <=> trans-Hexadec-2-enoyl-[acp] + NADPH + H+ (R04970, EC 1.3.1.10, 1.3.1.104). Catalysed by enoyl-[acyl-carrier protein] reductase I: fabI; enoyl-[acyl-carrier protein] reductase III: fabL.

## Reaction sequence 2 (genes listed for only part of it)
Step 1: Acetyl-CoA => Malonyl-CoA. ATP + Acetyl-CoA + HCO3- <=> ADP + Orthophosphate + Malonyl-CoA (R00742, EC 6.4.1.2). Catalysed by acetyl-CoA carboxylase, biotin carboxylase subunit: MUG87_02120, accC (MUG87_07535); acetyl-CoA carboxylase carboxyl transferase subunit alpha: accA (MUG87_09415); acetyl-CoA carboxylase carboxyl transferase subunit beta: accD (MUG87_09420); acetyl-CoA carboxylase biotin carboxyl carrier protein: MUG87_02125, accB (MUG87_07540).
Step 2: Malonyl-CoA => Malonyl-[acyl-carrier protein]. Malonyl-CoA + Acyl-carrier protein <=> CoA + Malonyl-[acyl-carrier protein] (R01626, EC 2.3.1.39). Catalysed by [acyl-carrier-protein] S-malonyltransferase: fabD (MUG87_06010).
Step 3: From the substrate of step 1: Acetyl-CoA => Acetyl-[acyl-carrier protein]. Reaction R01624. No gene is listed for this step.
Step 4: Acetyl-[acyl-carrier protein] + Malonyl-[acyl-carrier protein] => Acetoacetyl-[acp]. Reaction R04355 (fabF), as in step 1 of reaction sequence 1.
Alternative to steps 3-4: Acetyl-CoA + Malonyl-[acyl-carrier protein] => Acetoacetyl-[acp]. Acetyl-CoA + Malonyl-[acyl-carrier protein] <=> Acetoacetyl-[acp] + CoA + CO2 (R10707, EC 2.3.1.180). Catalysed by 3-oxoacyl-[acyl-carrier-protein] synthase III: MUG87_17105.

## Reaction sequence 3 (genes listed for only part of it)
Step 1: Palmitoyl-CoA => trans-Hexadec-2-enoyl-CoA. Reaction R01279. No gene is listed for this step.
Step 2: trans-Hexadec-2-enoyl-CoA <=> (S)-3-Hydroxyhexadecanoyl-CoA. (S)-3-Hydroxyhexadecanoyl-CoA <=> trans-Hexadec-2-enoyl-CoA + H2O (R04738, EC 4.2.1.17). Catalysed by enoyl-CoA hydratase: MUG87_09205.
Step 3: (S)-3-Hydroxyhexadecanoyl-CoA <=> 3-Oxopalmitoyl-CoA. (S)-3-Hydroxyhexadecanoyl-CoA + NAD+ <=> 3-Oxopalmitoyl-CoA + NADH + H+ (R04737, EC 1.1.1.35). Catalysed by 3-hydroxyacyl-CoA dehydrogenase: MUG87_10550.
Step 4: 3-Oxopalmitoyl-CoA <=> Tetradecanoyl-CoA + Acetyl-CoA. Tetradecanoyl-CoA + Acetyl-CoA <=> CoA + 3-Oxopalmitoyl-CoA (R03991, EC 2.3.1.16). Catalysed by acetyl-CoA acyltransferase: MUG87_05355, MUG87_10545.
Step 5: Tetradecanoyl-CoA => trans-Tetradec-2-enoyl-CoA. Reaction R03990. No gene is listed for this step.
Step 6: trans-Tetradec-2-enoyl-CoA <=> (S)-3-Hydroxytetradecanoyl-CoA. (S)-3-Hydroxytetradecanoyl-CoA <=> trans-Tetradec-2-enoyl-CoA + H2O (R04740, EC 4.2.1.17). Catalysed by enoyl-CoA hydratase: MUG87_09205.
Step 7: (S)-3-Hydroxytetradecanoyl-CoA <=> 3-Oxotetradecanoyl-CoA. (S)-3-Hydroxytetradecanoyl-CoA + NAD+ <=> 3-Oxotetradecanoyl-CoA + NADH (R04739, EC 1.1.1.35). Catalysed by 3-hydroxyacyl-CoA dehydrogenase: MUG87_10550.
Step 8: 3-Oxotetradecanoyl-CoA <=> Lauroyl-CoA + Acetyl-CoA. Lauroyl-CoA + Acetyl-CoA <=> CoA + 3-Oxotetradecanoyl-CoA (R03858, EC 2.3.1.16). Catalysed by acetyl-CoA acyltransferase: MUG87_05355, MUG87_10545.
Step 9: Lauroyl-CoA => 2-trans-Dodecenoyl-CoA. Reaction R03857. No gene is listed for this step.
Step 10: 2-trans-Dodecenoyl-CoA <=> (S)-3-Hydroxydodecanoyl-CoA. (S)-3-Hydroxydodecanoyl-CoA <=> 2-trans-Dodecenoyl-CoA + H2O (R04170, EC 4.2.1.17). Catalysed by enoyl-CoA hydratase: MUG87_09205.
Step 11: (S)-3-Hydroxydodecanoyl-CoA <=> 3-Oxododecanoyl-CoA. (S)-3-Hydroxydodecanoyl-CoA + NAD+ <=> 3-Oxododecanoyl-CoA + NADH + H+ (R04741, EC 1.1.1.35). Catalysed by 3-hydroxyacyl-CoA dehydrogenase: MUG87_10550.
Step 12: 3-Oxododecanoyl-CoA <=> Decanoyl-CoA + Acetyl-CoA. Decanoyl-CoA + Acetyl-CoA <=> CoA + 3-Oxododecanoyl-CoA (R04742, EC 2.3.1.16). Catalysed by acetyl-CoA acyltransferase: MUG87_05355, MUG87_10545.
Step 13: Decanoyl-CoA => trans-Dec-2-enoyl-CoA. Reaction R04754. No gene is listed for this step.
Step 14: trans-Dec-2-enoyl-CoA <=> (S)-Hydroxydecanoyl-CoA. (S)-Hydroxydecanoyl-CoA <=> trans-Dec-2-enoyl-CoA + H2O (R04744, EC 4.2.1.17). Catalysed by enoyl-CoA hydratase: MUG87_09205.
Step 15: (S)-Hydroxydecanoyl-CoA <=> 3-Oxodecanoyl-CoA. (S)-Hydroxydecanoyl-CoA + NAD+ <=> 3-Oxodecanoyl-CoA + NADH + H+ (R04743, EC 1.1.1.35). Catalysed by 3-hydroxyacyl-CoA dehydrogenase: MUG87_10550.
Step 16: 3-Oxodecanoyl-CoA <=> Octanoyl-CoA + Acetyl-CoA. Octanoyl-CoA + Acetyl-CoA <=> CoA + 3-Oxodecanoyl-CoA (R03778, EC 2.3.1.16). Catalysed by acetyl-CoA acyltransferase: MUG87_05355, MUG87_10545.
Step 17: Octanoyl-CoA => trans-Oct-2-enoyl-CoA. Reaction R03777. No gene is listed for this step.
Step 18: trans-Oct-2-enoyl-CoA <=> (S)-3-Hydroxyoctanoyl-CoA. (S)-3-Hydroxyoctanoyl-CoA <=> trans-Oct-2-enoyl-CoA + H2O (R04746, EC 4.2.1.17). Catalysed by enoyl-CoA hydratase: MUG87_09205.
Step 19: (S)-3-Hydroxyoctanoyl-CoA <=> 3-Oxooctanoyl-CoA. (S)-3-Hydroxyoctanoyl-CoA + NAD+ <=> 3-Oxooctanoyl-CoA + NADH + H+ (R04745, EC 1.1.1.35). Catalysed by 3-hydroxyacyl-CoA dehydrogenase: MUG87_10550.
Step 20: 3-Oxooctanoyl-CoA <=> Hexanoyl-CoA + Acetyl-CoA. Hexanoyl-CoA + Acetyl-CoA <=> CoA + 3-Oxooctanoyl-CoA (R04747, EC 2.3.1.16). Catalysed by acetyl-CoA acyltransferase: MUG87_05355, MUG87_10545.
Step 21: Hexanoyl-CoA => trans-Hex-2-enoyl-CoA. Hexanoyl-CoA + FAD <=> trans-Hex-2-enoyl-CoA + FADH2 (R04751, EC 1.3.8.1). Catalysed by butyryl-CoA dehydrogenase: MUG87_11865.
Step 22: trans-Hex-2-enoyl-CoA <=> (S)-Hydroxyhexanoyl-CoA. Reaction R04749. No gene is listed for this step.
Step 23: (S)-Hydroxyhexanoyl-CoA <=> 3-Oxohexanoyl-CoA. (S)-Hydroxyhexanoyl-CoA + NAD+ <=> 3-Oxohexanoyl-CoA + NADH + H+ (R04748, EC 1.1.1.35). Catalysed by 3-hydroxyacyl-CoA dehydrogenase: MUG87_10550.
Step 24: 3-Oxohexanoyl-CoA <=> Butanoyl-CoA + Acetyl-CoA. Acetyl-CoA + Butanoyl-CoA <=> CoA + 3-Oxohexanoyl-CoA (R01177, EC 2.3.1.16, 2.3.1.9). Catalysed by acetyl-CoA C-acetyltransferase: MUG87_11880; acetyl-CoA acyltransferase: MUG87_05355, MUG87_10545.
Step 25: Butanoyl-CoA <=> Crotonoyl-CoA. Butanoyl-CoA + FAD <=> FADH2 + Crotonoyl-CoA (R01175, EC 1.3.8.1). Catalysed by butyryl-CoA dehydrogenase: MUG87_11865.
Step 26: Crotonoyl-CoA <=> (S)-3-Hydroxybutanoyl-CoA. (S)-3-Hydroxybutanoyl-CoA <=> Crotonoyl-CoA + H2O (R03026, EC 4.2.1.17). Catalysed by enoyl-CoA hydratase: MUG87_09205.
Step 27: (S)-3-Hydroxybutanoyl-CoA <=> Acetoacetyl-CoA. (S)-3-Hydroxybutanoyl-CoA + NAD+ <=> Acetoacetyl-CoA + NADH + H+ (R01975, EC 1.1.1.35). Catalysed by 3-hydroxyacyl-CoA dehydrogenase: MUG87_10550.
Step 28: Acetoacetyl-CoA <=> Acetyl-CoA. 2 Acetyl-CoA <=> CoA + Acetoacetyl-CoA (R00238, EC 2.3.1.16, 2.3.1.9). Catalysed by acetyl-CoA C-acetyltransferase: MUG87_11880; acetyl-CoA acyltransferase: MUG87_05355, MUG87_10545.

## Further reactions
Hexadecanoic acid => Palmitoyl-CoA. ATP + Hexadecanoic acid + CoA <=> AMP + Palmitoyl-CoA + Diphosphate (R01280, EC 6.2.1.3). Catalysed by long-chain-fatty-acid---CoA ligase: MUG87_09215, MUG87_16800.
Hexadecanoyl-[acp] => 3-Oxostearoyl-[acp]. Hexadecanoyl-[acp] + Malonyl-[acyl-carrier protein] <=> 3-Oxostearoyl-[acp] + Acyl-carrier protein + CO2 (R07762, EC 2.3.1.179). Catalysed by 3-oxoacyl-[acyl-carrier-protein] synthase II: fabF.
3-Oxostearoyl-[acp] => (3R)-3-Hydroxyoctadecanoyl-[acyl-carrier protein]. 3-Oxostearoyl-[acp] + NADPH + H+ <=> (3R)-3-Hydroxyoctadecanoyl-[acyl-carrier protein] + NADP+ (R07763, EC 1.1.1.100). Catalysed by 3-oxoacyl-[acyl-carrier protein] reductase: MUG87_01085, MUG87_05670, fabG, MUG87_09485.
(3R)-3-Hydroxyoctadecanoyl-[acyl-carrier protein] => (2E)-Octadecenoyl-[acp]. (3R)-3-Hydroxyoctadecanoyl-[acyl-carrier protein] <=> (2E)-Octadecenoyl-[acp] + H2O (R07764, EC 2.3.1.-, 4.2.1.-). Catalysed by 3-hydroxyacyl-[acyl-carrier-protein] dehydratase: fabZ.
(2E)-Octadecenoyl-[acp] => Octadecanoyl-[acyl-carrier protein]. (2E)-Octadecenoyl-[acp] + NADH + H+ <=> Octadecanoyl-[acyl-carrier protein] + NAD+ (R07765, EC 1.3.1.9). Catalysed by enoyl-[acyl-carrier protein] reductase I: fabI.

This pathway is Fatty acid metabolism - Ectobacillus sp. JY-23.
KEGG pathway ecto01212
Class: Pathway map

## Modules complete in this genome
beta-Oxidation, acyl-CoA synthesis (M00086)
Fatty acid biosynthesis, initiation (M00082)
Fatty acid biosynthesis, elongation (M00083)
